SRR9222136.asm1 (Gibbons-Lab/2021_microbiome_course_data): Vitamins and Cofactor Biosynthesis
Organism: an organism or community that the file does not name
6 reactions and 4 genes.
The model file names no subsystems; reactions are grouped by the subsystem or pathway that their identifiers have in BiGG, VMH, KEGG or MetaCyc, so a group may be only a fragment of its pathway.

- Adenosyl-cobyric acid + 1-Aminopropan-2-ol + ATP → Adenosyl cobinamide + ADP + H+ + Phosphate in the cytosol. Adenosylcobinamide-phosphate synthase (EC 6.3.1.10), encoded by k141_21_6 or (k141_13_45 and k141_21_6). KEGG R07302; MetaNetX MNXR95438.
- Adenosyl-cobyric acid + D-1-Aminopropan-2-ol O-phosphate + ATP → Adenosyl cobinamide phosphate + ADP + H+ + Phosphate in the cytosol. Adenosylcobinamide-phosphate synthase (EC 6.3.1.10), encoded by k141_21_6 or (k141_13_45 and k141_21_6). Rhea 21896, 21897; KEGG R06529; MetaNetX MNXR95439.
- 4-Amino-5-hydroxymethyl-2-methylpyrimidine + CTP → 4-Amino-2-methyl-5-phosphomethylpyrimidine + CDP + H+ in the cytosol. Hydroxymethylpyrimidine kinase (CTP), encoded by k141_73_283. MetaNetX MNXR143165.
- 4-Amino-5-hydroxymethyl-2-methylpyrimidine + UTP → 4-Amino-2-methyl-5-phosphomethylpyrimidine + H+ + UDP in the cytosol. Hydroxymethylpyrimidine kinase (UTP), encoded by k141_73_283. MetaNetX MNXR143166.
- 4-Amino-5-hydroxymethyl-2-methylpyrimidine + GTP → 4-Amino-2-methyl-5-phosphomethylpyrimidine + GDP + H+ in the cytosol. Hydroxymethylpyrimidine kinase (GTP), encoded by k141_73_283. MetaNetX MNXR143167.
- D-4'-Phosphopantothenate + CTP + L-Cysteine → N-((R)-4-Phosphopantothenoyl)-L-cysteine + CDP + H+ + Phosphate in the cytosol. Phosphopantothenate-cysteine ligase (EC 6.3.2.5), encoded by k141_73_589. MetaNetX MNXR103118.

Genes: k141_21_6, k141_13_45, k141_73_283, k141_73_589